A KEGG organism pathway
Organism: Betaproteobacteria bacterium UKL13-2 (Prokaryotes > Bacteria > Betaproteobacteria > unclassified Betaproteobacteria) (part 1 of 3)
The steps and any description are KEGG's general ones. This genome's genes are matched to them by orthology.

[Reaction sequence 1]
(1) Pyruvate <=> (S)-2-Acetolactate. (S)-2-Acetolactate + CO2 <=> 2 Pyruvate (R00226, EC 2.2.1.6). Catalysed by acetolactate synthase I/II/III large subunit: AEM42_13090; acetolactate synthase I/III small subunit: AEM42_13085.
(2) (S)-2-Acetolactate <=> 3-Hydroxy-3-methyl-2-oxobutanoic acid (R05071, EC 1.1.1.86). Catalysed by ketol-acid reductoisomerase: AEM42_13080.
(3) 3-Hydroxy-3-methyl-2-oxobutanoic acid <=> (R)-2,3-Dihydroxy-3-methylbutanoate. (R)-2,3-Dihydroxy-3-methylbutanoate + NADP+ <=> 3-Hydroxy-3-methyl-2-oxobutanoic acid + NADPH + H+ (R04440, EC 1.1.1.86). Catalysed by ketol-acid reductoisomerase: AEM42_13080.
Alternative to steps 2-3: (S)-2-Acetolactate => (R)-2,3-Dihydroxy-3-methylbutanoate. (R)-2,3-Dihydroxy-3-methylbutanoate + NADP+ <=> (S)-2-Acetolactate + NADPH + H+ (R04439, EC 1.1.1.86). Catalysed by ketol-acid reductoisomerase: AEM42_13080.
(4) (R)-2,3-Dihydroxy-3-methylbutanoate <=> 3-Methyl-2-oxobutanoic acid. (R)-2,3-Dihydroxy-3-methylbutanoate <=> 3-Methyl-2-oxobutanoic acid + H2O (R04441, EC 4.2.1.9). Catalysed by dihydroxy-acid dehydratase: AEM42_14685.
(5) 3-Methyl-2-oxobutanoic acid <=> L-Valine. L-Valine + 2-Oxoglutarate <=> 3-Methyl-2-oxobutanoic acid + L-Glutamate (R01214, EC 2.6.1.42). Catalysed by branched-chain amino acid aminotransferase: AEM42_11690.
(6) New starting compound: 2-Oxobutanoate <=> (S)-2-Aceto-2-hydroxybutanoate. Pyruvate + 2-Oxobutanoate <=> (S)-2-Aceto-2-hydroxybutanoate + CO2 (R08648, EC 2.2.1.6). Catalysed by acetolactate synthase I/II/III large subunit: AEM42_13090; acetolactate synthase I/III small subunit: AEM42_13085.
(7) (S)-2-Aceto-2-hydroxybutanoate <=> (R)-3-Hydroxy-3-methyl-2-oxopentanoate (R05069, EC 1.1.1.86). Catalysed by ketol-acid reductoisomerase: AEM42_13080.
(8) (R)-3-Hydroxy-3-methyl-2-oxopentanoate <=> (R)-2,3-Dihydroxy-3-methylpentanoate. (R)-2,3-Dihydroxy-3-methylpentanoate + NADP+ <=> (R)-3-Hydroxy-3-methyl-2-oxopentanoate + NADPH + H+ (R05068, EC 1.1.1.86). Catalysed by ketol-acid reductoisomerase: AEM42_13080.
(9) (R)-2,3-Dihydroxy-3-methylpentanoate <=> (S)-3-Methyl-2-oxopentanoic acid. (R)-2,3-Dihydroxy-3-methylpentanoate <=> (S)-3-Methyl-2-oxopentanoic acid + H2O (R05070, EC 4.2.1.9). Catalysed by dihydroxy-acid dehydratase: AEM42_14685.
(10) (S)-3-Methyl-2-oxopentanoic acid <=> L-Isoleucine. L-Isoleucine + 2-Oxoglutarate <=> (S)-3-Methyl-2-oxopentanoic acid + L-Glutamate (R02199, EC 2.6.1.42). Catalysed by branched-chain amino acid aminotransferase: AEM42_11690.

[Reaction sequence 2]
(1) 5-Phospho-alpha-D-ribose 1-diphosphate <=> 1-(5-Phospho-D-ribosyl)-ATP. 1-(5-Phospho-D-ribosyl)-ATP + Diphosphate <=> ATP + 5-Phospho-alpha-D-ribose 1-diphosphate (R01071, EC 2.4.2.17). Catalysed by ATP phosphoribosyltransferase: hisG (AEM42_03595); ATP phosphoribosyltransferase regulatory subunit: AEM42_06880.
(2) 1-(5-Phospho-D-ribosyl)-ATP <=> Phosphoribosyl-AMP. 1-(5-Phospho-D-ribosyl)-ATP + H2O <=> Phosphoribosyl-AMP + Diphosphate (R04035, EC 3.6.1.31). Catalysed by phosphoribosyl-ATP pyrophosphohydrolase: AEM42_14870.
(3) Phosphoribosyl-AMP <=> 5-(5-Phospho-D-ribosylaminoformimino)-1-(5-phosphoribosyl)-imidazole-4-carboxamide. Phosphoribosyl-AMP + H2O <=> 5-(5-Phospho-D-ribosylaminoformimino)-1-(5-phosphoribosyl)-imidazole-4-carboxamide (R04037, EC 3.5.4.19). Catalysed by phosphoribosyl-AMP cyclohydrolase: hisI (AEM42_14865).
(4) 5-(5-Phospho-D-ribosylaminoformimino)-1-(5-phosphoribosyl)-imidazole-4-carboxamide <=> N-(5'-Phospho-D-1'-ribulosylformimino)-5-amino-1-(5''-phospho-D-ribosyl)-4-imidazolecarboxamide (R04640, EC 5.3.1.16). Catalysed by phosphoribosylformimino-5-aminoimidazole carboxamide ribotide isomerase: AEM42_14855.
(5) N-(5'-Phospho-D-1'-ribulosylformimino)-5-amino-1-(5''-phospho-D-ribosyl)-4-imidazolecarboxamide <=> D-erythro-1-(Imidazol-4-yl)glycerol 3-phosphate. N-(5'-Phospho-D-1'-ribulosylformimino)-5-amino-1-(5''-phospho-D-ribosyl)-4-imidazolecarboxamide + L-Glutamine <=> D-erythro-1-(Imidazol-4-yl)glycerol 3-phosphate + 1-(5'-Phosphoribosyl)-5-amino-4-imidazolecarboxamide + L-Glutamate (R04558, EC 4.3.2.10). Catalysed by imidazole glycerol-phosphate synthase subunit HisF: AEM42_14860; imidazole glycerol-phosphate synthase subunit HisH: hisH (AEM42_14850).
(6) D-erythro-1-(Imidazol-4-yl)glycerol 3-phosphate <=> 3-(Imidazol-4-yl)-2-oxopropyl phosphate. D-erythro-1-(Imidazol-4-yl)glycerol 3-phosphate <=> 3-(Imidazol-4-yl)-2-oxopropyl phosphate + H2O (R03457, EC 4.2.1.19). Catalysed by imidazoleglycerol-phosphate dehydratase: AEM42_03610.
(7) 3-(Imidazol-4-yl)-2-oxopropyl phosphate <=> L-Histidinol phosphate. L-Histidinol phosphate + 2-Oxoglutarate <=> 3-(Imidazol-4-yl)-2-oxopropyl phosphate + L-Glutamate (R03243, EC 2.6.1.9). Catalysed by histidinol-phosphate aminotransferase: AEM42_03605, AEM42_09980.
(8) L-Histidinol phosphate <=> L-Histidinol. L-Histidinol phosphate + H2O <=> L-Histidinol + Orthophosphate (R03013, EC 3.1.3.15). Catalysed by histidinol-phosphatase: AEM42_12245.
(9) L-Histidinol <=> L-Histidinal. L-Histidinol + NAD+ <=> L-Histidinal + NADH + H+ (R03012, EC 1.1.1.23). Catalysed by histidinol dehydrogenase: AEM42_03600.
(10) L-Histidinal <=> L-Histidine. L-Histidinal + H2O + NAD+ <=> L-Histidine + NADH + H+ (R01163, EC 1.1.1.23). Catalysed by histidinol dehydrogenase: AEM42_03600.

[Reaction sequence 3]
(1) Phosphoenolpyruvate + D-Erythrose 4-phosphate <=> 2-Dehydro-3-deoxy-D-arabino-heptonate 7-phosphate. Phosphoenolpyruvate + D-Erythrose 4-phosphate + H2O <=> 2-Dehydro-3-deoxy-D-arabino-heptonate 7-phosphate + Orthophosphate (R01826, EC 2.5.1.54). Catalysed by 3-deoxy-7-phosphoheptulonate synthase: AEM42_11515.
(2) 2-Dehydro-3-deoxy-D-arabino-heptonate 7-phosphate <=> 3-Dehydroquinate. 2-Dehydro-3-deoxy-D-arabino-heptonate 7-phosphate <=> 3-Dehydroquinate + Orthophosphate (R03083, EC 4.2.3.4). Catalysed by 3-dehydroquinate synthase: AEM42_00515.
(3) 3-Dehydroquinate <=> 3-Dehydroshikimate. 3-Dehydroquinate <=> 3-Dehydroshikimate + H2O (R03084, EC 4.2.1.10). Catalysed by 3-dehydroquinate dehydratase II: AEM42_00925.
(4) 3-Dehydroshikimate <=> Shikimate. Shikimate + NADP+ <=> 3-Dehydroshikimate + NADPH + H+ (R02413, EC 1.1.1.25). Catalysed by shikimate dehydrogenase: AEM42_02005.
(5) Shikimate <=> Shikimate 3-phosphate. ATP + Shikimate <=> ADP + Shikimate 3-phosphate (R02412, EC 2.7.1.71). Catalysed by shikimate kinase: AEM42_00510.
(6) Shikimate 3-phosphate <=> 5-O-(1-Carboxyvinyl)-3-phosphoshikimate. Phosphoenolpyruvate + Shikimate 3-phosphate <=> Orthophosphate + 5-O-(1-Carboxyvinyl)-3-phosphoshikimate (R03460, EC 2.5.1.19). Catalysed by 3-phosphoshikimate 1-carboxyvinyltransferase: AEM42_09970.
(7) 5-O-(1-Carboxyvinyl)-3-phosphoshikimate <=> Chorismate. 5-O-(1-Carboxyvinyl)-3-phosphoshikimate <=> Chorismate + Orthophosphate (R01714, EC 4.2.3.5). Catalysed by chorismate synthase: AEM42_06210.

[Reaction sequence 4]
(1) Chorismate <=> Anthranilate. Chorismate + Ammonia <=> Anthranilate + Pyruvate + H2O (R00985, EC 4.1.3.27). Catalysed by anthranilate synthase component I: AEM42_14530; anthranilate synthase component II: AEM42_14520. Alternatively: Chorismate + L-Glutamine <=> Anthranilate + Pyruvate + L-Glutamate (R00986, EC 4.1.3.27). Catalysed by anthranilate synthase component I: AEM42_14530; anthranilate synthase component II: AEM42_14520.
(2) Anthranilate <=> N-(5-Phospho-D-ribosyl)anthranilate. N-(5-Phospho-D-ribosyl)anthranilate + Diphosphate <=> Anthranilate + 5-Phospho-alpha-D-ribose 1-diphosphate (R01073, EC 2.4.2.18). Catalysed by anthranilate phosphoribosyltransferase: AEM42_14515.
(3) N-(5-Phospho-D-ribosyl)anthranilate <=> 1-(2-Carboxyphenylamino)-1-deoxy-D-ribulose 5-phosphate (R03509, EC 5.3.1.24). Catalysed by phosphoribosylanthranilate isomerase: AEM42_06265.
(4) 1-(2-Carboxyphenylamino)-1-deoxy-D-ribulose 5-phosphate <=> Indoleglycerol phosphate. 1-(2-Carboxyphenylamino)-1-deoxy-D-ribulose 5-phosphate <=> Indoleglycerol phosphate + CO2 + H2O (R03508, EC 4.1.1.48). Catalysed by indole-3-glycerol phosphate synthase: AEM42_14510.
(5) Indoleglycerol phosphate <=> L-Tryptophan. L-Serine + Indoleglycerol phosphate <=> L-Tryptophan + D-Glyceraldehyde 3-phosphate + H2O (R02722, EC 4.2.1.20). Catalysed by tryptophan synthase alpha chain: AEM42_06275; tryptophan synthase beta chain: AEM42_06270.

[Reaction sequence 5]
(1) L-Aspartate <=> 4-Phospho-L-aspartate. ATP + L-Aspartate <=> ADP + 4-Phospho-L-aspartate (R00480, EC 2.7.2.4). Catalysed by aspartate kinase: AEM42_11745.
(2) 4-Phospho-L-aspartate <=> L-Aspartate 4-semialdehyde. L-Aspartate 4-semialdehyde + Orthophosphate + NADP+ <=> 4-Phospho-L-aspartate + NADPH + H+ (R02291, EC 1.2.1.11). Catalysed by aspartate-semialdehyde dehydrogenase: AEM42_06250.
(3) L-Aspartate 4-semialdehyde <=> L-Homoserine. L-Homoserine + NAD+ <=> L-Aspartate 4-semialdehyde + NADH + H+ (R01773, EC 1.1.1.3). Catalysed by homoserine dehydrogenase: AEM42_09840. Alternatively: L-Homoserine + NADP+ <=> L-Aspartate 4-semialdehyde + NADPH + H+ (R01775, EC 1.1.1.3). Catalysed by homoserine dehydrogenase: AEM42_09840.
(4) L-Homoserine <=> O-Phospho-L-homoserine. ATP + L-Homoserine <=> ADP + O-Phospho-L-homoserine (R01771, EC 2.7.1.39). Catalysed by homoserine kinase type II: AEM42_00525.
(5) O-Phospho-L-homoserine <=> L-Threonine. O-Phospho-L-homoserine + H2O <=> L-Threonine + Orthophosphate (R01466, EC 4.2.3.1). Catalysed by threonine synthase: AEM42_09835.

[Reaction sequence 6 (genes listed for only part of it)]
(1) Geranylgeranyl diphosphate <=> Prephytoene diphosphate. 2 Geranylgeranyl diphosphate <=> Diphosphate + Prephytoene diphosphate (R02065, EC 2.5.1.32). Catalysed by 15-cis-phytoene synthase: AEM42_08775, AEM42_10865.
(2) Prephytoene diphosphate <=> 15-cis-Phytoene. Prephytoene diphosphate <=> Diphosphate + 15-cis-Phytoene (R04218, EC 2.5.1.32). Catalysed by 15-cis-phytoene synthase: AEM42_08775, AEM42_10865.
(3) 15-cis-Phytoene <=> 15,9'-dicis-Phytofluene. Reaction R09653. No gene is listed for this step.
(4) 15,9'-dicis-Phytofluene <=> 9,15,9'-tricis-zeta-Carotene. Reaction R09654. No gene is listed for this step.
(5) 9,15,9'-tricis-zeta-Carotene <=> 9,9'-dicis-zeta-Carotene. Reaction R09655. No gene is listed for this step.
(6) 9,9'-dicis-zeta-Carotene <=> 7,9,9'-tricis-Neurosporene. Reaction R09656. No gene is listed for this step.
(7) 7,9,9'-tricis-Neurosporene <=> 7,9,7',9'-tetracis-Lycopene. Reaction R09658. No gene is listed for this step.
(8) 7,9,7',9'-tetracis-Lycopene <=> Lycopene. Reaction R07512. No gene is listed for this step.
(9) From the product of step 2: 15-cis-Phytoene <=> all-trans-Phytofluene. 15-cis-Phytoene + Acceptor <=> all-trans-Phytofluene + Reduced acceptor (R09692, EC 1.3.99.28, 1.3.99.29, 1.3.99.31). Catalysed by phytoene desaturase: AEM42_10870.
(10) all-trans-Phytofluene <=> all-trans-zeta-Carotene. all-trans-Phytofluene + Acceptor <=> all-trans-zeta-Carotene + Reduced acceptor (R04787, EC 1.3.99.28, 1.3.99.29, 1.3.99.31). Catalysed by phytoene desaturase: AEM42_10870.
(11) all-trans-zeta-Carotene <=> all-trans-Neurosporene. all-trans-zeta-Carotene + Reduced acceptor + Oxygen <=> all-trans-Neurosporene + 2 H2O + Acceptor (R04798, EC 1.3.99.26, 1.3.99.28, 1.3.99.31). Catalysed by phytoene desaturase: AEM42_10870.
(12) all-trans-Neurosporene <=> Lycopene. all-trans-Neurosporene + Reduced acceptor + Oxygen <=> Lycopene + Acceptor + 2 H2O (R04800, EC 1.3.99.26, 1.3.99.31). Catalysed by phytoene desaturase: AEM42_10870.

[Reaction sequence 7]
(1) Lycopene <=> 1-Hydroxy-1,2-dihydrolycopene. Lycopene + H2O <=> 1-Hydroxy-1,2-dihydrolycopene (R07519, EC 4.2.1.131). Catalysed by carotenoid 1,2-hydratase: AEM42_07450.
(2) 1-Hydroxy-1,2-dihydrolycopene <=> 3,4-Dehydrorhodopin. 1-Hydroxy-1,2-dihydrolycopene + Acceptor <=> 3,4-Dehydrorhodopin + Reduced acceptor (R07520, EC 1.3.99.27). Catalysed by 1-hydroxycarotenoid 3,4-desaturase: AEM42_07445.
(3) 3,4-Dehydrorhodopin <=> Anhydrorhodovibrin. 3,4-Dehydrorhodopin + S-Adenosyl-L-methionine <=> Anhydrorhodovibrin + S-Adenosyl-L-homocysteine (R07521, EC 2.1.1.210). Catalysed by demethylspheroidene O-methyltransferase: AEM42_07465.
(4) Anhydrorhodovibrin <=> Rhodovibrin. Anhydrorhodovibrin + H2O <=> Rhodovibrin (R07522, EC 4.2.1.131). Catalysed by carotenoid 1,2-hydratase: AEM42_07450.
(5) Rhodovibrin <=> Hydroxyspirilloxanthin (R07523, EC 1.3.99.27). Catalysed by 1-hydroxycarotenoid 3,4-desaturase: AEM42_07445.
(6) Hydroxyspirilloxanthin <=> Spirilloxanthin. Hydroxyspirilloxanthin + S-Adenosyl-L-methionine <=> Spirilloxanthin + S-Adenosyl-L-homocysteine (R07524, EC 2.1.1.210). Catalysed by demethylspheroidene O-methyltransferase: AEM42_07465.

[Reaction sequence 8]
(1) 3-Methyl-2-oxobutanoic acid + Acetyl-CoA <=> alpha-Isopropylmalate. alpha-Isopropylmalate + CoA <=> Acetyl-CoA + 3-Methyl-2-oxobutanoic acid + H2O (R01213, EC 2.3.3.13). Catalysed by 2-isopropylmalate synthase: AEM42_13040.
(2) alpha-Isopropylmalate <=> (2R,3S)-3-Isopropylmalate. alpha-Isopropylmalate <=> 2-Isopropylmaleate + H2O (R03968, EC 4.2.1.33). Catalysed by 3-isopropylmalate/(R)-2-methylmalate dehydratase large subunit: AEM42_06235, AEM42_06390; 3-isopropylmalate/(R)-2-methylmalate dehydratase small subunit: AEM42_06240, AEM42_06395. Then: (2R,3S)-3-Isopropylmalate <=> 2-Isopropylmaleate + H2O (R04001, EC 4.2.1.33). Catalysed by 3-isopropylmalate/(R)-2-methylmalate dehydratase large subunit: AEM42_06235, AEM42_06390; 3-isopropylmalate/(R)-2-methylmalate dehydratase small subunit: AEM42_06240, AEM42_06395.
(3) (2R,3S)-3-Isopropylmalate => 4-Methyl-2-oxopentanoate. (2R,3S)-3-Isopropylmalate + NAD+ <=> (2S)-2-Isopropyl-3-oxosuccinate + NADH + H+ (R04426, EC 1.1.1.85). Catalysed by 3-isopropylmalate dehydrogenase: AEM42_06245. Then: 4-Methyl-2-oxopentanoate + CO2 <=> (2S)-2-Isopropyl-3-oxosuccinate (R01652). Non-enzymatic.

[Reaction sequence 9 (genes listed for only part of it)]
(1) L-Glutamate <=> L-Glutamyl-tRNA(Glu). tRNA(Glu) + L-Glutamate + ATP <=> L-Glutamyl-tRNA(Glu) + Diphosphate + AMP (R05578, EC 6.1.1.17). Catalysed by glutamyl-tRNA synthetase: AEM42_04970.
(2) L-Glutamyl-tRNA(Glu) <=> (S)-4-Amino-5-oxopentanoate. L-Glutamyl-tRNA(Glu) + NADPH + H+ <=> (S)-4-Amino-5-oxopentanoate + tRNA(Glu) + NADP+ (R04109, EC 1.2.1.70). Catalysed by glutamyl-tRNA reductase: AEM42_02725, AEM42_10890.
(3) (S)-4-Amino-5-oxopentanoate <=> 5-Aminolevulinate. 5-Aminolevulinate <=> (S)-4-Amino-5-oxopentanoate (R02272, EC 5.4.3.8). Catalysed by glutamate-1-semialdehyde 2,1-aminomutase: AEM42_01895, AEM42_02930.
(4) 5-Aminolevulinate <=> Porphobilinogen. 2 5-Aminolevulinate <=> Porphobilinogen + 2 H2O (R00036, EC 4.2.1.24). Catalysed by porphobilinogen synthase: AEM42_01880.
(5) Porphobilinogen <=> Hydroxymethylbilane. 4 Porphobilinogen + H2O <=> Hydroxymethylbilane + 4 Ammonia (R00084, EC 2.5.1.61). Catalysed by hydroxymethylbilane synthase: AEM42_01155.
(6) Hydroxymethylbilane <=> Uroporphyrinogen III. Reaction R03165. No gene is listed for this step.
(7) Uroporphyrinogen III <=> Coproporphyrinogen III. Uroporphyrinogen III <=> Coproporphyrinogen III + 4 CO2 (R03197, EC 4.1.1.37). Catalysed by uroporphyrinogen decarboxylase: AEM42_03415.
(8) Coproporphyrinogen III <=> Protoporphyrinogen IX. Coproporphyrinogen III + Oxygen <=> Protoporphyrinogen IX + 2 CO2 + 2 H2O (R03220, EC 1.3.3.3). Catalysed by coproporphyrinogen III oxidase: AEM42_02570. Alternatively: Coproporphyrinogen III + 2 S-Adenosyl-L-methionine <=> Protoporphyrinogen IX + 2 CO2 + 2 L-Methionine + 2 5'-Deoxyadenosine (R06895, EC 1.3.98.3). Catalysed by oxygen-independent coproporphyrinogen III oxidase: AEM42_05570.
(9) Protoporphyrinogen IX => Protoporphyrin. Protoporphyrinogen IX + 3 Acceptor <=> Protoporphyrin + 3 Reduced acceptor (R12605, EC 1.3.99.-). Catalysed by protoporphyrinogen IX oxidase: AEM42_02140.
(10) Protoporphyrin <=> Heme. Protoporphyrin + Fe2+ <=> Heme + 2 H+ (R00310, EC 4.98.1.1). Catalysed by protoporphyrin/coproporphyrin ferrochelatase: AEM42_11585.

[Reaction sequence 10 (genes listed for only part of it)]
(1) GTP <=> 2,5-Diamino-6-(5-phospho-D-ribosylamino)pyrimidin-4(3H)-one. GTP + 4 H2O <=> Formate + 2,5-Diamino-6-(5-phospho-D-ribosylamino)pyrimidin-4(3H)-one + 2 Orthophosphate (R00425, EC 3.5.4.25). Catalysed by 3,4-dihydroxy 2-butanone 4-phosphate synthase / GTP cyclohydrolase II: AEM42_10940.
(2) 2,5-Diamino-6-(5-phospho-D-ribosylamino)pyrimidin-4(3H)-one <=> 5-Amino-6-(5'-phosphoribosylamino)uracil. 2,5-Diamino-6-(5-phospho-D-ribosylamino)pyrimidin-4(3H)-one + H2O <=> 5-Amino-6-(5'-phosphoribosylamino)uracil + Ammonia (R03459, EC 3.5.4.26). Catalysed by diaminohydroxyphosphoribosylaminopyrimidine deaminase / 5-amino-6-(5-phosphoribosylamino)uracil reductase: AEM42_10950.
(3) 5-Amino-6-(5'-phosphoribosylamino)uracil <=> 5-Amino-6-(5'-phospho-D-ribitylamino)uracil. 5-Amino-6-(5'-phospho-D-ribitylamino)uracil + NADP+ <=> 5-Amino-6-(5'-phosphoribosylamino)uracil + NADPH + H+ (R03458, EC 1.1.1.193). Catalysed by diaminohydroxyphosphoribosylaminopyrimidine deaminase / 5-amino-6-(5-phosphoribosylamino)uracil reductase: AEM42_10950.
(4) 5-Amino-6-(5'-phospho-D-ribitylamino)uracil <=> 5-Amino-6-(1-D-ribitylamino)uracil. Reaction R07280. No gene is listed for this step.
(5) New starting compound: D-Ribulose 5-phosphate <=> L-3,4-Dihydroxybutan-2-one 4-phosphate. D-Ribulose 5-phosphate <=> L-3,4-Dihydroxybutan-2-one 4-phosphate + Formate (R07281, EC 4.1.99.12). Catalysed by 3,4-dihydroxy 2-butanone 4-phosphate synthase / GTP cyclohydrolase II: AEM42_10940.
(6) 5-Amino-6-(1-D-ribitylamino)uracil + L-3,4-Dihydroxybutan-2-one 4-phosphate <=> 6,7-Dimethyl-8-(D-ribityl)lumazine. 5-Amino-6-(1-D-ribitylamino)uracil + L-3,4-Dihydroxybutan-2-one 4-phosphate <=> 6,7-Dimethyl-8-(D-ribityl)lumazine + 2 H2O + Orthophosphate (R04457, EC 2.5.1.78). Catalysed by 6,7-dimethyl-8-ribityllumazine synthase: AEM42_10935.
(7) 6,7-Dimethyl-8-(D-ribityl)lumazine <=> Riboflavin. 2 6,7-Dimethyl-8-(D-ribityl)lumazine <=> Riboflavin + 5-Amino-6-(1-D-ribitylamino)uracil (R00066, EC 2.5.1.9). Catalysed by riboflavin synthase: AEM42_10945.
(8) Riboflavin <=> FMN. ATP + Riboflavin <=> ADP + FMN (R00549, EC 2.7.1.26). Catalysed by riboflavin kinase / FMN adenylyltransferase: AEM42_03620.
(9) FMN <=> FAD. ATP + FMN <=> Diphosphate + FAD (R00161, EC 2.7.7.2). Catalysed by riboflavin kinase / FMN adenylyltransferase: AEM42_03620.

[Reaction sequence 11 (genes listed for only part of it)]
(1) D-Glyceraldehyde 3-phosphate + Pyruvate <=> 1-Deoxy-D-xylulose 5-phosphate. Pyruvate + D-Glyceraldehyde 3-phosphate <=> 1-Deoxy-D-xylulose 5-phosphate + CO2 (R05636, EC 2.2.1.7). Catalysed by 1-deoxy-D-xylulose-5-phosphate synthase: AEM42_15395.
(2) 1-Deoxy-D-xylulose 5-phosphate <=> 2-C-Methyl-D-erythritol 4-phosphate. 2-C-Methyl-D-erythritol 4-phosphate + NADP+ <=> 1-Deoxy-D-xylulose 5-phosphate + NADPH + H+ (R05688, EC 1.1.1.267). Catalysed by 1-deoxy-D-xylulose-5-phosphate reductoisomerase: AEM42_12400.
(3) 2-C-Methyl-D-erythritol 4-phosphate <=> 4-(Cytidine 5'-diphospho)-2-C-methyl-D-erythritol. 2-C-Methyl-D-erythritol 4-phosphate + CTP <=> 4-(Cytidine 5'-diphospho)-2-C-methyl-D-erythritol + Diphosphate (R05633, EC 2.7.7.60). Catalysed by 2-C-methyl-D-erythritol 4-phosphate cytidylyltransferase: AEM42_08235.
(4) 4-(Cytidine 5'-diphospho)-2-C-methyl-D-erythritol <=> 2-Phospho-4-(cytidine 5'-diphospho)-2-C-methyl-D-erythritol. 4-(Cytidine 5'-diphospho)-2-C-methyl-D-erythritol + ATP <=> 2-Phospho-4-(cytidine 5'-diphospho)-2-C-methyl-D-erythritol + ADP (R05634, EC 2.7.1.148). Catalysed by 4-diphosphocytidyl-2-C-methyl-D-erythritol kinase: ipk (AEM42_03875).
(5) 2-Phospho-4-(cytidine 5'-diphospho)-2-C-methyl-D-erythritol <=> 2-C-Methyl-D-erythritol 2,4-cyclodiphosphate. 2-Phospho-4-(cytidine 5'-diphospho)-2-C-methyl-D-erythritol <=> 2-C-Methyl-D-erythritol 2,4-cyclodiphosphate + CMP (R05637, EC 4.6.1.12). Catalysed by 2-C-methyl-D-erythritol 2,4-cyclodiphosphate synthase: AEM42_08240.
(6) 2-C-Methyl-D-erythritol 2,4-cyclodiphosphate <=> 1-Hydroxy-2-methyl-2-butenyl 4-diphosphate. 2-C-Methyl-D-erythritol 2,4-cyclodiphosphate + 2 Reduced ferredoxin <=> 1-Hydroxy-2-methyl-2-butenyl 4-diphosphate + H2O + 2 Oxidized ferredoxin (R08689, EC 1.17.7.1). Catalysed by (E)-4-hydroxy-3-methylbut-2-enyl-diphosphate synthase: ispG (AEM42_06825). Alternatively: 1-Hydroxy-2-methyl-2-butenyl 4-diphosphate + H2O + Oxidized flavodoxin <=> 2-C-Methyl-D-erythritol 2,4-cyclodiphosphate + Reduced flavodoxin (R10859, EC 1.17.7.3). Catalysed by (E)-4-hydroxy-3-methylbut-2-enyl-diphosphate synthase: ispG.
(7) 1-Hydroxy-2-methyl-2-butenyl 4-diphosphate <=> Isopentenyl diphosphate. 1-Hydroxy-2-methyl-2-butenyl 4-diphosphate + 2 Reduced ferredoxin + 2 H+ <=> Isopentenyl diphosphate + 2 Oxidized ferredoxin + H2O (R05884, EC 1.17.7.4). Catalysed by 4-hydroxy-3-methylbut-2-en-1-yl diphosphate reductase: ispH (AEM42_03640).
(8) Isopentenyl diphosphate <=> Dimethylallyl diphosphate. Reaction R01123. No gene is listed for this step.

[Reaction sequence 12 (genes listed for only part of it)]
(1) L-Aspartate <=> 4-Phospho-L-aspartate. Reaction R00480 (AEM42_11745), as in step 1 of reaction sequence 5.
(2) 4-Phospho-L-aspartate <=> L-Aspartate 4-semialdehyde. Reaction R02291 (AEM42_06250), as in step 2 of reaction sequence 5.
(3) L-Aspartate 4-semialdehyde <=> (2S,4S)-4-Hydroxy-2,3,4,5-tetrahydrodipicolinate. L-Aspartate 4-semialdehyde + Pyruvate <=> (2S,4S)-4-Hydroxy-2,3,4,5-tetrahydrodipicolinate + H2O (R10147, EC 4.3.3.7). Catalysed by 4-hydroxy-tetrahydrodipicolinate synthase: AEM42_13615.
(4) (2S,4S)-4-Hydroxy-2,3,4,5-tetrahydrodipicolinate <=> 2,3,4,5-Tetrahydrodipicolinate. 2,3,4,5-Tetrahydrodipicolinate + NAD+ + H2O <=> (2S,4S)-4-Hydroxy-2,3,4,5-tetrahydrodipicolinate + NADH + H+ (R04198, EC 1.17.1.8). Catalysed by 4-hydroxy-tetrahydrodipicolinate reductase: AEM42_05885. Alternatively: 2,3,4,5-Tetrahydrodipicolinate + NADP+ + H2O <=> (2S,4S)-4-Hydroxy-2,3,4,5-tetrahydrodipicolinate + NADPH + H+ (R04199, EC 1.17.1.8). Catalysed by 4-hydroxy-tetrahydrodipicolinate reductase: AEM42_05885.
(5) 2,3,4,5-Tetrahydrodipicolinate <=> LL-2,6-Diaminoheptanedioate. Reaction R07613. No gene is listed for this step.
(6) LL-2,6-Diaminoheptanedioate <=> meso-2,6-Diaminoheptanedioate (R02735, EC 5.1.1.7). Catalysed by diaminopimelate epimerase: AEM42_13795.
(7) meso-2,6-Diaminoheptanedioate <=> L-Lysine. meso-2,6-Diaminoheptanedioate <=> L-Lysine + CO2 (R00451, EC 4.1.1.20). Catalysed by diaminopimelate decarboxylase: AEM42_01985.

[Reaction sequence 13 (genes listed for only part of it)]
(1) Acetyl-CoA + Oxaloacetate <=> Citrate. Citrate + CoA <=> Acetyl-CoA + H2O + Oxaloacetate (R00351, EC 2.3.3.1, 2.3.3.5). Catalysed by citrate synthase: gltA (AEM42_06115); 2-methylcitrate synthase: AEM42_12695.
(2) Citrate <=> cis-Aconitate. Citrate <=> cis-Aconitate + H2O (R01325, EC 4.2.1.3). Catalysed by aconitate hydratase A / 2-methylisocitrate dehydratase: acnA (AEM42_06050).
(3) cis-Aconitate <=> Isocitrate. Isocitrate <=> cis-Aconitate + H2O (R01900, EC 4.2.1.3). Catalysed by aconitate hydratase A / 2-methylisocitrate dehydratase: acnA.
(4) Isocitrate <=> Glyoxylate. Reaction R00479. No gene is listed for this step.
(5) Acetyl-CoA + Glyoxylate <=> (S)-Malate. (S)-Malate + CoA <=> Acetyl-CoA + H2O + Glyoxylate (R00472, EC 2.3.3.9). Catalysed by malate synthase: AEM42_04285.
(6) (S)-Malate <=> Oxaloacetate. (S)-Malate + NAD+ <=> Oxaloacetate + NADH + H+ (R00342, EC 1.1.1.37). Catalysed by malate dehydrogenase: AEM42_06000.

[Reaction sequence 14 (genes listed for only part of it)]
(1) Chorismate <=> 4-Hydroxybenzoate. 4-Hydroxybenzoate + Pyruvate <=> Chorismate (R01302, EC 4.1.3.40). Catalysed by chorismate lyase: AEM42_00595.
(2) 4-Hydroxybenzoate + all-trans-Polyprenyl diphosphate <=> 4-Hydroxy-3-polyprenylbenzoate. all-trans-Polyprenyl diphosphate + 4-Hydroxybenzoate <=> 4-Hydroxy-3-polyprenylbenzoate + Diphosphate (R05000, EC 2.5.1.39). Catalysed by 4-hydroxybenzoate polyprenyltransferase: AEM42_00665.
(3) 4-Hydroxy-3-polyprenylbenzoate <=> 2-Polyprenylphenol. Reaction R04985. No gene is listed for this step.
(4) 2-Polyprenylphenol <=> 2-Polyprenyl-6-hydroxyphenol. Reaction R08768. No gene is listed for this step.
(5) 2-Polyprenyl-6-hydroxyphenol <=> 2-Polyprenyl-6-methoxyphenol. Reaction R08769. No gene is listed for this step.
(6) 2-Polyprenyl-6-methoxyphenol <=> 2-Methoxy-6-all-trans-polyprenyl-1,4-benzoquinol. 2-Polyprenyl-6-methoxyphenol + Oxygen <=> 2-Methoxy-6-all-trans-polyprenyl-1,4-benzoquinol + H2O (R12658, EC 1.14.13.-). Catalysed by 2-octaprenyl-6-methoxyphenol hydroxylase: AEM42_14570.

Name of this pathway: Biosynthesis of secondary metabolites - Betaproteobacteria bacterium UKL13-2
KEGG pathway beb01110
Class: Pathway map
